# Starch and sucrose metabolism - Helicobacter pylori Sat464
KEGG pathway hpt00500
Organism: Helicobacter pylori Sat464 (Prokaryotes > Bacteria > Campylobacterota > Helicobacter)
The steps and any description are KEGG's general ones. This genome's genes are matched to them by orthology.
Class: Metabolism > Carbohydrate metabolism

[Reactions]
- D-Glucose 1-phosphate => UDP-glucose. UTP + D-Glucose 1-phosphate <=> Diphosphate + UDP-glucose (R00289, EC 2.7.7.9). Catalysed by UTP--glucose-1-phosphate uridylyltransferase: HPSAT_03560.
- D-Glucose 1-phosphate <=> D-Glucose 6-phosphate (R08639, EC 5.4.2.2). Catalysed by phosphomannomutase / phosphoglucomutase: HPSAT_06165.
- D-Glucose => D-Glucose 6-phosphate. ATP + D-Glucose <=> ADP + D-Glucose 6-phosphate (R00299, EC 2.7.1.2). Catalysed by glucokinase: glk (HPSAT_05270).
- D-Glucose 6-phosphate <=> D-Fructose 6-phosphate (R00771, EC 5.3.1.9). Catalysed by glucose-6-phosphate isomerase: pgi (HPSAT_05620).
